One subsystem of Burkholderia.gladioli_18_model (LanCong07/maize), a genome-scale metabolic model of Burkholderia gladioli: 3 reactions and 2 genes.
The model file names no subsystems; reactions are grouped by the subsystem or pathway that their identifiers have in BiGG, VMH, KEGG or MetaCyc, so a group may be only a fragment of its pathway.

reaction | equation | compartment | EC | gene rule | PMID
Glutamine synthetase | ATP + L-Glutamate + Ammonium → ADP + L-Glutamine + H+ + Phosphate | cytosol | 6.3.1.2 | bin1_SPAdes_re_assembly_contigs_fa_82 | -
Glutamate synthase  NADH2 | 2-Oxoglutarate + L-Glutamine + H+ + NADH → 2 L-Glutamate + NAD+ | cytosol | 1.4.1.14 | bin1_SPAdes_re_assembly_contigs_fa_81 | -
Glutamate synthase (NADPH) | 2-Oxoglutarate + L-Glutamine + H+ + NADPH → 2 L-Glutamate + NADP+ | cytosol | 1.4.1.13 | bin1_SPAdes_re_assembly_contigs_fa_81 | -

Subsystem: Glutamate metabolism